One subsystem of AGORA2 Pseudomonas sp HPB0071, a genome-scale metabolic model of Pseudomonas sp HPB0071, version 2.01: 11 reactions and 22 genes.
Reactions are grouped by the subsystem they have in other AGORA2 strains.

- Formate + Nicotinamide adenine dinucleotide → Carbon dioxide + Nicotinamide adenine dinucleotide - reduced in the cytoplasm. Formate Dehydrogenase (EC 1.2.1.2), encoded by HMPREF1487_RS09525 or HMPREF1487_RS08605 or HMPREF1487_RS13600 or HMPREF1487_RS19625 or HMPREF1487_RS13610 or HMPREF1487_RS19615 or HMPREF1487_RS19620 or HMPREF1487_RS13605.
- glycolaldehyde + Water + Nicotinamide adenine dinucleotide ⇌ glycolate + 2 proton + Nicotinamide adenine dinucleotide - reduced in the cytoplasm. Glycolaldehyde dehydrogenase (EC 1.2.1.21), encoded by HMPREF1487_RS07430.
- glycolate + O2 → glyoxylate + Hydrogen peroxide in the cytoplasm. Glycolate oxidase (EC 1.1.3.15), encoded by HMPREF1487_RS07395.
- glyoxylate + Water + Nicotinamide adenine dinucleotide → 2 proton + Nicotinamide adenine dinucleotide - reduced + oxalate(2-) in the cytoplasm. Glyoxylate Oxidase, encoded by HMPREF1487_RS06060 or HMPREF1487_RS10780.
- Coenzyme A + proton + L-malate ⇌ Acetyl-CoA + glyoxylate + Water in the cytoplasm. Glyoxylate synthase, reversible (EC 2.3.3.9), encoded by HMPREF1487_RS07375 or HMPREF1487_RS07595.
- glyoxylate + proton + Nicotinamide adenine dinucleotide - reduced → glycolate + Nicotinamide adenine dinucleotide in the cytoplasm. Glycolate dehydrogenase (NAD) (EC 1.1.1.26), encoded by HMPREF1487_RS14510 or HMPREF1487_RS04295.
- glycolate + Ubiquinone-8 → glyoxylate + Ubiquinol-8 in the cytoplasm. Glycolate oxidase (EC 1.1.3.15), encoded by HMPREF1487_RS07395 and HMPREF1487_RS07385 and HMPREF1487_RS07390.
- glyoxylate + proton + Nicotinamide adenine dinucleotide phosphate - reduced → glycolate + Nicotinamide adenine dinucleotide phosphate in the cytoplasm. Glycolate Dehydrogenase (NADP) (EC 1.1.1.79), encoded by HMPREF1487_RS04295 or HMPREF1487_RS14510 or HMPREF1487_RS04295 or HMPREF1487_RS14510.
- glycolate + Menaquinone 8 → glyoxylate + Menaquinol 8 in the cytoplasm. Glycolate oxidase (EC 1.1.3.15), encoded by HMPREF1487_RS07385 and HMPREF1487_RS07395 and HMPREF1487_RS07390.
- 2-Demethylmenaquinone 8 + glycolate → 2-Demethylmenaquinol 8 + glyoxylate in the cytoplasm. Glycolate oxidase (EC 1.1.3.15), encoded by HMPREF1487_RS07385 and HMPREF1487_RS07395 and HMPREF1487_RS07390.
- 2-phosphonatoglycolate(3-) + Water → glycolate + hydrogenphosphate in the cytoplasm. Phosphoglycolate Phosphatase (EC 3.1.3.18), encoded by HMPREF1487_RS07215 or HMPREF1487_RS09400 or HMPREF1487_RS16640 or HMPREF1487_RS16640 or HMPREF1487_RS16015.

Genes: HMPREF1487_RS09525, HMPREF1487_RS08605, HMPREF1487_RS13600, HMPREF1487_RS19625, HMPREF1487_RS13610, HMPREF1487_RS19615, HMPREF1487_RS19620, HMPREF1487_RS13605, HMPREF1487_RS07430, HMPREF1487_RS06060, HMPREF1487_RS10780, HMPREF1487_RS07375, HMPREF1487_RS07595, HMPREF1487_RS14510, HMPREF1487_RS04295, HMPREF1487_RS07395, HMPREF1487_RS07385, HMPREF1487_RS07390, HMPREF1487_RS07215, HMPREF1487_RS09400, HMPREF1487_RS16640, HMPREF1487_RS16015

Subsystem: Glyoxylate and dicarboxylate metabolism